Pyruvate metabolism in Collinsella stercoris DSM 13279
Subsystem of . (ModelSEED/MicrobiomeNotebooks), a genome-scale metabolic model of Collinsella stercoris DSM 13279. It holds 6 reactions and 9 genes.
The model file names no subsystems; reactions are grouped by the subsystem or pathway that their identifiers have in BiGG, VMH, KEGG or MetaCyc, so a group may be only a fragment of its pathway.

reaction | equation | compartment | EC | gene rule | PMID
phosphate:oxaloacetate carboxy-lyase (adding phosphate;phosphoenolpyruvate-forming) | Phosphate + Oxaloacetate + H+ <-> H2O + CO2 + Phosphoenolpyruvate | cytosol | 4.1.1.31 | NCAOKI_01500 | -
oxaloacetate carboxy-lyase (pyruvate-forming) | Oxaloacetate + H+ -> CO2 + Pyruvate | cytosol | 1.1.1.38, 1.1.1.40, 4.1.1.112 | NCAOKI_00435 and NCAOKI_00445 | -
(R)-Lactate:NAD+ oxidoreductase | NAD + D-Lactate <-> NADH + Pyruvate + H+ | cytosol | 1.1.1.28 | NCAOKI_08285 | -
Acetyl-CoA:formate C-acetyltransferase | CoA + Pyruvate -> Acetyl-CoA + Formate | cytosol | 2.3.1.54 | NCAOKI_05120 or NCAOKI_05125 | -
Acetyl phosphate phosphohydrolase | H2O + Acetylphosphate -> Phosphate + Acetate + H+ | cytosol | 3.6.1.7 | NCAOKI_02885 or NCAOKI_07955 | -
(R)-S-Lactoylglutathione methylglyoxal-lyase (isomerizing) | (R)-S-Lactoylglutathione <-> GSH + 2-Oxopropanal | cytosol | 4.4.1.5 | NCAOKI_08915 | -

Genes: NCAOKI_01500, NCAOKI_00435, NCAOKI_00445, NCAOKI_08285, NCAOKI_02885, NCAOKI_07955, NCAOKI_05120, NCAOKI_05125, NCAOKI_08915